One subsystem of Results_151015_negative_control_0.25_iMM904_NADcorrected_1127_FTHFLm (tlawrence3/Tasmanian-Devil), a genome-scale metabolic model of Saccharomyces cerevisiae S288C: 4 reactions and 2 genes.
The model file names no subsystems; reactions are grouped by the subsystem or pathway that their identifiers have in BiGG, VMH, KEGG or MetaCyc, so a group may be only a fragment of its pathway.

1. Glutaminase, EC 1.4.1.13, 1.4.7.1, 3.5.1.2
   L_Glutamine + H2O → L_Glutamate + Ammonium  (cytosol)

2. Glutamate Decarboxylase, EC 4.1.1.15
   L_Glutamate + H → 4_Aminobutanoate + CO2  (cytosol)
   Genes: GAD1

3. Glutamate dehydrogenase  NAD, EC 1.4.1.2, 1.4.1.3, 1.4.1.4
   L_Glutamate + H2O + Nicotinamide adenine dinucleotide → 2_Oxoglutarate + H + Nicotinamide adenine dinucleotide reduced + Ammonium  (cytosol)
   Genes: GDH2

4. 1 pyrroline 5 carboxylate dehydrogenase  mitochondrial, EC 1.2.1.88, 1.5.1.12
   1 Pyrroline 5 carboxylate + 2 H2O + Nicotinamide adenine dinucleotide → L_Glutamate + H + Nicotinamide adenine dinucleotide reduced  (mitochondrion)

Genes: GAD1, GDH2

Subsystem: Glutamate metabolism